# Arginine biosynthesis - Vibrio sp. STUT-A11
KEGG pathway vib00220
Organism: Vibrio sp. STUT-A11 (Prokaryotes > Bacteria > other Gammaproteobacteria > Vibrio)
Derived from the reference map by orthology, which does not show that the pathway is active here.
Only part of this genome's gene assignments is listed here.
Class: Metabolism > Amino acid metabolism

[Ornithine biosynthesis, glutamate => ornithine (module M00028, complete in this genome)]
1) L-Glutamate => N-Acetyl-L-glutamate. Acetyl-CoA + L-Glutamate <=> CoA + N-Acetyl-L-glutamate (R00259, EC 2.3.1.1). Catalysed by argininosuccinate lyase / amino-acid N-acetyltransferase: argH (VspSTUT11_02500); amino-acid N-acetyltransferase: argA (VspSTUT11_06020).
2) N-Acetyl-L-glutamate => N-Acetyl-L-glutamate 5-phosphate. ATP + N-Acetyl-L-glutamate <=> ADP + N-Acetyl-L-glutamate 5-phosphate (R02649, EC 2.7.2.8). Catalysed by acetylglutamate kinase: argB (VspSTUT11_02480).
3) N-Acetyl-L-glutamate 5-phosphate => N-Acetyl-L-glutamate 5-semialdehyde. N-Acetyl-L-glutamate 5-semialdehyde + Orthophosphate + NADP+ <=> N-Acetyl-L-glutamate 5-phosphate + NADPH + H+ (R03443, EC 1.2.1.38). Catalysed by N-acetyl-gamma-glutamyl-phosphate reductase: argC (VspSTUT11_02470).
4) N-Acetyl-L-glutamate 5-semialdehyde => N-Acetylornithine. N-Acetylornithine + 2-Oxoglutarate <=> N-Acetyl-L-glutamate 5-semialdehyde + L-Glutamate (R02283, EC 2.6.1.11). Catalysed by acetylornithine/N-succinyldiaminopimelate aminotransferase: argD (VspSTUT11_02120).
5) N-Acetylornithine => L-Ornithine. N-Acetylornithine + H2O <=> Acetate + L-Ornithine (R00669, EC 3.5.1.16). Catalysed by acetylornithine deacetylase: argE (VspSTUT11_02460).

[Arginine biosynthesis, ornithine => arginine (module M00844, complete in this genome)]
1) Carbamoyl phosphate + L-Ornithine => L-Citrulline. Carbamoyl phosphate + L-Ornithine <=> Orthophosphate + L-Citrulline (R01398, EC 2.1.3.3). Catalysed by ornithine carbamoyltransferase: argF (VspSTUT11_03470).
2) L-Citrulline + L-Aspartate => N-(L-Arginino)succinate. ATP + L-Citrulline + L-Aspartate <=> AMP + Diphosphate + N-(L-Arginino)succinate (R01954, EC 6.3.4.5). Catalysed by argininosuccinate synthase: argG (VspSTUT11_02490).
3) N-(L-Arginino)succinate => L-Arginine + Fumarate. N-(L-Arginino)succinate <=> Fumarate + L-Arginine (R01086, EC 4.3.2.1). Catalysed by argininosuccinate lyase / amino-acid N-acetyltransferase: argH.

[Further reactions]
- N-Acetyl-L-citrulline => L-Citrulline. N-Acetyl-L-citrulline + H2O <=> Acetate + L-Citrulline (R09107, EC 3.5.1.16). Catalysed by acetylornithine deacetylase: argE.
- L-Glutamine => Carbamoyl phosphate. 2 ATP + L-Glutamine + HCO3- + H2O <=> 2 ADP + Orthophosphate + L-Glutamate + Carbamoyl phosphate (R00575, EC 6.3.5.5). Catalysed by carbamoyl-phosphate synthase large subunit: carB (VspSTUT11_25350); carbamoyl-phosphate synthase small subunit: carA (VspSTUT11_25360).
- L-Glutamate <=> Ammonia. L-Glutamate + NAD+ + H2O <=> 2-Oxoglutarate + Ammonia + NADH + H+ (R00243, EC 1.4.1.2). Catalysed by glutamate dehydrogenase: VspSTUT11_15980.
- L-Arginine <=> L-Citrulline. L-Arginine + H2O <=> L-Citrulline + Ammonia (R00552, EC 3.5.3.6). Catalysed by arginine deiminase: arcA (VspSTUT11_03480).
- L-Glutamine => Ammonia. L-Glutamine + H2O <=> L-Glutamate + Ammonia (R00256, EC 3.5.1.2, 6.3.5.5). Catalysed by glutaminase: glsA (VspSTUT11_03700); carbamoyl-phosphate synthase large subunit: carB; carbamoyl-phosphate synthase small subunit: carA.
- Urea => Ammonia + HCO3-. Urea + 2 H2O <=> HCO3- + 2 Ammonia (R13420, EC 3.5.1.5). Catalysed by urease subunit alpha: ureC2 (VspSTUT11_14880); urease subunit beta: ureB (VspSTUT11_14870); urease subunit gamma: ureA (VspSTUT11_14860).
- 2-Oxoglutarate => L-Glutamate. L-Alanine + 2-Oxoglutarate <=> Pyruvate + L-Glutamate (R00258, EC 2.6.1.2). Catalysed by alanine-synthesizing transaminase: VspSTUT11_21050.
- 2-Oxoglutarate => L-Glutamate. L-Aspartate + 2-Oxoglutarate <=> Oxaloacetate + L-Glutamate (R00355, EC 2.6.1.1). Catalysed by aspartate aminotransferase: VspSTUT11_42560.

[Modules complete in this genome]
- Ornithine biosynthesis, glutamate => ornithine (M00028)
- Arginine biosynthesis, ornithine => arginine (M00844)
